SRR9220337.asm1 (Gibbons-Lab/2021_microbiome_course_data): Glycine, serine and threonine metabolism
Organism: an organism or community that the file does not name
8 reactions and 15 genes.
The model file names no subsystems; reactions are grouped by the subsystem or pathway that their identifiers have in BiGG, VMH, KEGG or MetaCyc, so a group may be only a fragment of its pathway.

- Choline + NADP+ → Betaine aldehyde + H+ + NADPH in the cytosol. CHOLD3, encoded by k141_338_67 or k141_73_5.
- Betaine aldehyde + FAD + H2O → FADH2 + Glycine betaine + H+ in the cytosol. BEF, encoded by k141_382_9.
- Betaine aldehyde + H2O + NAD+ → Glycine betaine + 2 H+ + NADH in the cytosol. Betaine-aldehyde dehydrogenase (EC 1.2.1.8), encoded by k141_382_8 or k141_416_21 or k141_685_51. Rhea 15305, 15306; KEGG R02565; MetaNetX MNXR96237.
- L-2,4-Diaminobutanoate + 2-Oxoglutarate + H+ → L-Aspartate 4-semialdehyde + L-Glutamate in the cytosol. DABAAT (EC 2.6.1.76), encoded by k141_296_7. Rhea 11160, 11161; KEGG R06977; MetaNetX MNXR97074.
- Glycine + H+ + Lipoylprotein S2X → S Aminomethyldihydrolipoylprotein CH6NS2X + CO2 in the cytosol. Glycine-cleavage complex (EC 1.4.4.2), encoded by k141_687_40 or (k141_687_40 and k141_687_41) or (k141_687_40 and k141_687_42) or (k141_624_96 and k141_687_40 and k141_687_41). KEGG R03425; MetaNetX MNXR100067.
- 2-Oxobutanoate + CoA + NAD+ → CO2 + NADH + Propanoyl-CoA in the cytosol. 2-Oxobutanoate dehydrogenase, cytosolic, encoded by (k141_382_15 and k141_624_95) or (k141_624_95 and k141_624_96). Rhea 33223, 33224; MetaNetX MNXR102133.
- L-Serine ⇌ D-Serine in the cytosol. Serine racemase (EC 5.1.1.10, 5.1.1.18), encoded by k141_248_45. Rhea 10980, 10981; KEGG R00589; MetaNetX MNXR104348.
- L-Serine → H+ + Ammonia + Pyruvate in the cytosol. L-serine ammonia-lyase (EC 4.3.1.15, 4.3.1.17, 4.3.1.19), encoded by k141_647_77. Rhea 19169, 19170; KEGG R00220, R00223; MetaNetX MNXR104339.

Genes: k141_382_9, k141_382_8, k141_416_21, k141_685_51, k141_338_67, k141_73_5, k141_296_7, k141_687_40, k141_687_41, k141_687_42, k141_624_96, k141_382_15, k141_624_95, k141_248_45, k141_647_77